One subsystem of workspaceWorkingMsiModel25Aug (franciscozorrilla/Chalmers-iGEM2018), a genome-scale metabolic model of an organism or community that the file does not name: 24 reactions.

1. HMR_4228, EC 1.13.11.6
   m00775c + m02630c -> m00629c

2. HMR_0712, EC 1.1.1.42
   m02183c + m02554c <-> m01306c + m01596c + m02039c + m02555c

3. HMR_4251, EC 2.4.2.19
   m02039c + m02806c + m02822c -> m01596c + m02585c + m02759c

4. HMR_4252, EC 3.1.3.5
   m02040c + m02585c -> m02584c + m02751c

5. HMR_4253, EC 2.7.1.173
   m01371c + m02584c -> m01285c + m02585c

6. HMR_4254, EC 6.3.4.21
   m02039c + m02586c + m02806c <-> m02585c + m02759c

7. HMR_4257, EC 2.7.7.1, 2.7.7.18
   m01371c + m02585c <-> m01646c + m02759c

8. HMR_4255, EC 3.6.1.22, 3.6.1.9
   m01646c + m02040c -> m01334c + m02585c

9. HMR_4260, EC 6.3.5.1
   m01371c + m01646c + m01975c + m02040c -> m01334c + m01974c + m02552c + m02759c

10. HMR_4263, EC 3.6.1.22
   m02040c + m02552c -> m01334c + m02039c + m02581c

11. HMR_4264, EC 3.1.3.5
   m02039c + m02040c + m02581c -> m02582c + m02751c

12. HMR_4265, EC 2.7.1.22
   m01371c + m02582c -> m01285c + m02039c + m02581c

13. HMR_7676, EC 2.1.1.1
   m02039c + m02583c + m02877c -> m00536c + m02871c

14. HMR_8790, EC 2.7.7.1
   m01371c + m02039c + m02581c -> m02552c + m02759c

15. HMR_4269, EC 2.7.1.23
   m01371c + m02552c -> m01285c + m02554c

16. HMR_4270, EC 3.1.3.2
   m02040c + m02554c -> m02552c + m02751c

17. HMR_7142, EC 3.2.2.6
   m02040c + m02552c -> m01288c + m02039c + m02583c

18. HMR_8791, EC 2.4.2.1
   m02039c + m02583c + m02844c <-> m02582c + m02751c

19. HMR_4662, EC 2.4.2.1
   m02584c + m02751c -> m02039c + m02586c + m02844c

20. HMR_4262, EC 2.4.2.12
   m02581c + m02759c <-> m02583c + m02806c

21. HMR_7623, EC 2.4.2.31
   m00197c + m02552c -> m00215c + m02039c + m02583c

22. HMR_7625, EC 2.4.2.31
   m00197c + m02552c -> m02496c + m02583c

23. HMR_7627, EC 2.4.99.20
   m02040c + m02554c -> m01289c + m02039c + m02583c

24. HMR_4261, EC 6.3.5.1
   m01371c + m01646c + m02578c -> m01334c + m02552c + m02759c

Subsystem: Nicotinate and nicotinamide metabolism